RA12 (SystemsBioinformatics/pub-data): Alanine, aspartate and glutamate metabolism
Organism: Pseudomonas putida KT2440
27 reactions and 36 genes.

1. 2-oxoglutaramate amidohydrolase, EC 3.5.1.3, 3.5.1.111
   H2O + 2-Oxoglutaramate => Ammonia + 2-Oxoglutarate  (system)
   Genes: PP_0859
   Note: Included by getKEGGModelFromOrganism (without HMMs)

2. L-glutamate:NAD+ oxidoreductase (transaminating), EC 1.4.1.14
   NAD+ + 2 L-Glutamate <=> NADH + 2-Oxoglutarate + L-Glutamine + H+  (system)
   Genes: PP_5076 or PP_5075
   Note: Included by getKEGGModelFromOrganism (without HMMs)

3. L-Glutamate:NADP+ oxidoreductase (transaminating), EC 1.4.1.13
   NADP+ + 2 L-Glutamate <=> NADPH + 2-Oxoglutarate + L-Glutamine + H+  (system)
   Genes: PP_5076 or PP_5075
   Note: Included by getKEGGModelFromOrganism (without HMMs)

4. L-glutamate:NAD+ oxidoreductase (deaminating), EC 1.4.1.2, 1.4.1.3
   H2O + NAD+ + L-Glutamate <=> NADH + Ammonia + 2-Oxoglutarate + H+  (system)
   Genes: PP_2080
   Note: Included by getKEGGModelFromOrganism (without HMMs)

5. L-Glutamate:NADP+ oxidoreductase (deaminating), EC 1.4.1.3, 1.4.1.4, 1.4.1.13
   H2O + NADP+ + L-Glutamate <=> NADPH + Ammonia + 2-Oxoglutarate + H+  (system)
   Genes: PP_0675 or PP_5076 or PP_5075
   Note: Included by getKEGGModelFromOrganism (without HMMs)

6. L-Alanine:2-oxoglutarate aminotransferase, EC 2.6.1.2
   2-Oxoglutarate + L-Alanine <=> Pyruvate + L-Glutamate  (system)
   Genes: PP_1872
   Note: Included by getKEGGModelFromOrganism (without HMMs)

7. 4-aminobutanoate:pyruvate aminotransferase, EC 2.6.1.96
   Pyruvate + 4-Aminobutanoate <=> L-Alanine + Succinate semialdehyde  (system)
   Genes: PP_2799
   Note: Included by getKEGGModelFromOrganism (without HMMs)

8. succinate-semialdehyde:NAD+ oxidoreductase, EC 1.2.1.16, 1.2.1.24
   H2O + NAD+ + Succinate semialdehyde <=> NADH + Succinate + H+  (system)
   Genes: PP_0213 or PP_2488 or PP_4422 or PP_3151
   Note: Included by getKEGGModelFromOrganism (without HMMs)

9. succinate-semialdehyde:NADP+ oxidoreductase, EC 1.2.1.16, 1.2.1.79
   H2O + NADP+ + Succinate semialdehyde <=> NADPH + Succinate + H+  (system)
   Genes: PP_0213 or PP_2488 or PP_4422 or PP_3151
   Note: Included by getKEGGModelFromOrganism (without HMMs)

10. 4-aminobutanoate:2-oxoglutarate aminotransferase, EC 2.6.1.19
   2-Oxoglutarate + 4-Aminobutanoate <=> L-Glutamate + Succinate semialdehyde  (system)
   Genes: PP_0214
   Note: Included by getKEGGModelFromOrganism (without HMMs)

11. L-Glutamate:ammonia ligase (ADP-forming), EC 6.3.1.2
   ATP + Ammonia + L-Glutamate <=> ADP + Orthophosphate + L-Glutamine  (system)
   Genes: PP_2178 or PP_3148 or PP_4399 or PP_4547 or PP_5046 or PP_5183 or PP_5184 or PP_5299
   Note: Included by getKEGGModelFromOrganism (without HMMs)

12. L-glutamine amidohydrolase, EC 1.4.1.13, 1.4.7.1, 3.5.1.2, 3.5.1.38
   H2O + L-Glutamine <=> Ammonia + L-Glutamate  (system)
   Genes: PP_4723 or PP_4724 or PP_2453
   Note: Included by getKEGGModelFromOrganism (without HMMs)

13. HCO3-:L-glutamine amido-ligase (ADP-forming, carbamate-phosphorylating), EC 6.3.5.5
   H2O + 2 ATP + L-Glutamine + HCO3- <=> 2 ADP + Orthophosphate + L-Glutamate + Carbamoyl phosphate  (system)
   Genes: PP_4723 or PP_4724
   Note: Included by getKEGGModelFromOrganism (without HMMs)

14. L-aspartate:L-glutamine amido-ligase (AMP-forming), EC 6.3.5.4
   H2O + ATP + L-Aspartate + L-Glutamine <=> Diphosphate + AMP + L-Glutamate + L-Asparagine  (system)
   Genes: PP_1750
   Note: Included by getKEGGModelFromOrganism (without HMMs)

15. (S)-1-pyrroline-5-carboxylate:NAD+ oxidoreductase, EC 1.2.1.88
   2 H2O + NAD+ + (S)-1-Pyrroline-5-carboxylate <=> NADH + L-Glutamate + H+  (system)
   Genes: PP_4947
   Note: Included by getKEGGModelFromOrganism (without HMMs)

16. (S)-1-pyrroline-5-carboxylate:NADP+ oxidoreductase, EC 1.2.1.88
   2 H2O + NADP+ + (S)-1-Pyrroline-5-carboxylate <=> NADPH + L-Glutamate + H+  (system)
   Genes: PP_4947
   Note: Included by getKEGGModelFromOrganism (without HMMs)

17. L-glutamine:D-fructose-6-phosphate isomerase (deaminating);, EC 2.6.1.16
   L-Glutamine + D-Fructose 6-phosphate <=> L-Glutamate + D-Glucosamine 6-phosphate  (system)
   Genes: PP_5409
   Note: Included by getKEGGModelFromOrganism (without HMMs)

18. 5-phosphoribosylamine:diphosphate phospho-alpha-D-ribosyltransferase (glutamate-amidating), EC 2.4.2.14
   Diphosphate + L-Glutamate + 5-Phosphoribosylamine <=> H2O + L-Glutamine + 5-Phospho-alpha-D-ribose 1-diphosphate  (system)
   Genes: PP_2000
   Note: Included by getKEGGModelFromOrganism (without HMMs)

19. L-Asparagine amidohydrolase, EC 3.5.1.1, 3.5.1.38, 3.5.5.4
   H2O + L-Asparagine <=> Ammonia + L-Aspartate  (system)
   Genes: PP_0495 or PP_1160 or PP_2453
   Note: Included by getKEGGModelFromOrganism (without HMMs)

20. L-Aspartic acid:oxygen oxidoreductase (deaminating), EC 1.4.3.2, 1.4.3.16
   H2O + Oxygen + L-Aspartate <=> Ammonia + Hydrogen peroxide + Oxaloacetate  (system)
   Genes: PP_1426
   Note: Included by getKEGGModelFromOrganism (without HMMs)

21. L-aspartate ammonia-lyase (fumarate-forming), EC 4.3.1.1
   L-Aspartate <=> Ammonia + Fumarate  (system)
   Genes: PP_5338
   Note: Included by getKEGGModelFromOrganism (without HMMs)

22. N6-(1,2-dicarboxyethyl)AMP AMP-lyase (fumarate-forming), EC 4.3.2.2
   N6-(1,2-Dicarboxyethyl)-AMP <=> AMP + Fumarate  (system)
   Genes: PP_4016
   Note: Included by getKEGGModelFromOrganism (without HMMs)

23. 2-(Nomega-L-arginino)succinate arginine-lyase (fumarate-forming), EC 4.3.2.1
   N-(L-Arginino)succinate <=> L-Arginine + Fumarate  (system)
   Genes: PP_0184
   Note: Included by getKEGGModelFromOrganism (without HMMs)

24. IMP:L-aspartate ligase (GDP-forming), EC 6.3.4.4
   GTP + L-Aspartate + IMP <=> Orthophosphate + GDP + N6-(1,2-Dicarboxyethyl)-AMP  (system)
   Genes: PP_4889
   Note: Included by getKEGGModelFromOrganism (without HMMs)

25. carbamoyl-phosphate:L-aspartate carbamoyltransferase, EC 2.1.3.2
   L-Aspartate + Carbamoyl phosphate <=> Orthophosphate + N-Carbamoyl-L-aspartate  (system)
   Genes: PP_4998
   Note: Included by getKEGGModelFromOrganism (without HMMs)

26. L-Citrulline:L-aspartate ligase (AMP-forming), EC 6.3.4.5
   ATP + L-Aspartate + L-Citrulline <=> Diphosphate + AMP + N-(L-Arginino)succinate  (system)
   Genes: PP_1088
   Note: Included by getKEGGModelFromOrganism (without HMMs)

27. 2-oxosuccinamate amidohydrolase, EC 3.5.1.3
   H2O + 2-Oxosuccinamate => Ammonia + Oxaloacetate  (system)
   Genes: PP_0859
   Note: Included by getKEGGModelFromOrganism (without HMMs)